Path2Models BMID000000141428: Histidine metabolism
Organism: Bordetella pertussis (strain Tohama I / ATCC BAA-589 / NCTC 13251)
11 reactions and 24 genes.
The model assigns no subsystems; reactions are grouped by the KEGG pathway of their KEGG reaction, so a group may be only a fragment of its pathway. Arrows are two-way because the pipeline did not curate directions.

1. 1-(5-phospho-D-ribosyl)-ATP:diphosphate phospho-alpha-D-ribosyl-transferase (MNXR55088_i), EC 2.4.2.17
   ATP + 5-phosphoribosyl diphosphate <=> diphosphate(3-) + 1-(5-phospho-D-ribosyl)-ATP  (intracellular)
   Genes: BP2189 or BP3767 or MetaCyc_BP3767_MONOMER

2. Phosphoribosyl-ATP pyrophosphohydrolase (MNXR4426_i), EC 3.6.1.31
   H(+) + diphosphate(3-) + 1-(5-phosphoribosyl)-5'-AMP <=> 1-(5-phospho-D-ribosyl)-ATP + H2O  (intracellular)
   Genes: BP3775 or MetaCyc_BP3775_MONOMER

3. 5-Amino-2-oxopentanoate:2-oxoglutarate aminotransferase (MNXR31722_i), EC 2.6.1.9
   3-(imidazol-4-yl)-2-oxopropyl phosphate(2-) + L-glutamate <=> L-histidinol phosphate(1-) + 2-oxoglutarate  (intracellular)
   Genes: BP2194 or BP3769 or MetaCyc_BP3769_MONOMER or MetaCyc_BP2194_MONOMER

4. L-Histidinol-phosphate phosphohydrolase (MNXR2969_i), EC 3.1.3.15
   L-histidinol(1+) + phosphate <=> L-histidinol phosphate(1-) + H2O  (intracellular)
   Genes: MetaCyc_BP3770_MONOMER

5. D-erythro-1-(Imidazol-4-yl)glycerol 3-phosphate hydro-lyase (MNXR3090_i), EC 4.2.1.19
   3-(imidazol-4-yl)-2-oxopropyl phosphate(2-) + H2O <=> D-erythro-1-(imidazol-4-yl)glycerol 3-phosphate(2-)  (intracellular)
   Genes: BP3770 or MetaCyc_BP3770_MONOMER

6. R04558 (MNXR31741_i), EC 2.4.2.-, 4.1.3.-
   H(+) + D-erythro-1-(imidazol-4-yl)glycerol 3-phosphate(2-) + 5-amino-1-(5-phospho-D-ribosyl)imidazole-4-carboxamide(2-) + L-glutamate <=> 5-[(5-phospho-1-deoxy-D-ribulos-1-ylimino)methylamino]-1-(5-phospho-D-ribosyl)imidazole-4-carboxamide + L-glutamine zwitterion  (intracellular)
   Genes: BP3773 or BP3771 or MetaCyc_BP3772_MONOMER

7. N-(5'-Phospho-D-ribosylformimino)-5-amino-1- (5''-phospho-D-ribosyl)-4-imidazolecarboxamide ketol-isomerase (MNXR4439_i), EC 5.3.1.16
   1-(5-phospho-D-ribosyl)-5-[(5-phospho-D-ribosylamino)methylideneamino]imidazole-4-carboxamide(4-) <=> 5-[(5-phospho-1-deoxy-D-ribulos-1-ylimino)methylamino]-1-(5-phospho-D-ribosyl)imidazole-4-carboxamide  (intracellular)
   Genes: BP3772 or MetaCyc_BP3772_MONOMER

8. 1-(5-phospho-D-ribosyl)-AMP 1,6-hydrolase (MNXR4424_i), EC 3.5.4.19
   1-(5-phospho-D-ribosyl)-5-[(5-phospho-D-ribosylamino)methylideneamino]imidazole-4-carboxamide(4-) <=> 1-(5-phosphoribosyl)-5'-AMP + H2O  (intracellular)
   Genes: BP3774 or MetaCyc_BP3774_MONOMER

9. Imidazole acetaldehyde:NAD+ oxidoreductase (MNXR3098_i), EC 1.2.1.3
   2 H(+) + NADH(2-) + imidazole-4-acetate <=> imidazole-4-acetaldehyde + H2O + NAD(+)  (intracellular)
   Genes: BP0207 or BP0360 or BP0465 or BP2157 or MetaCyc_BP3751_MONOMER

10. L-histidinal:NAD+ oxidoreductase (MNXR59227_i), EC 1.1.1.23
   H2O + L-histidinal + NAD(+) <=> 2 H(+) + NADH(2-) + L-histidine zwitterion  (intracellular)
   Genes: BP3768 or MetaCyc_BP3768_MONOMER

11. L-Histidinol:NAD+ oxidoreductase (MNXR58251_i), EC 1.1.1.23
   H(+) + NADH(2-) + L-histidinal <=> L-histidinol(1+) + NAD(+)  (intracellular)
   Genes: BP3768 or MetaCyc_BP3768_MONOMER

Genes: BP0207, BP0360, BP0465, BP2157, MetaCyc_BP3751_MONOMER, BP2189, BP3767, MetaCyc_BP3767_MONOMER, BP3768, MetaCyc_BP3768_MONOMER, BP2194, BP3769, MetaCyc_BP3769_MONOMER, MetaCyc_BP2194_MONOMER, BP3770, MetaCyc_BP3770_MONOMER, BP3772, MetaCyc_BP3772_MONOMER, BP3774, MetaCyc_BP3774_MONOMER, BP3775, MetaCyc_BP3775_MONOMER, BP3773, BP3771